One subsystem of myb71 (jotech/gapseq), a genome-scale metabolic model of an organism or community that the file does not name: 8 reactions and 1 gene.

reaction | equation | compartment | EC | gene rule | PMID
cholesterol:NADP+ Delta24-oxidoreductase | H+ + NADPH + Desmosterol → NADP + Cholesterol | cytosol | 1.3.1.72 | MYb71_2_1772 | -
lanosterol delta24-reductase | H+ + NADPH + Lanosterol → NADP + 24,25-Dihydrolanosterol | cytosol | 1.3.1.72 | MYb71_2_1772 | -
rxn03007 | NADP + Zymostenol → H+ + NADPH + Zymosterol | cytosol | 1.3.1.72 | MYb71_2_1772 | -
lanosterol D24-reductase | H+ + NADPH + 5alpha-Cholesta-7,24-dien-3beta-ol → NADP + Lathosterol | cytosol | 1.3.1.72 | MYb71_2_1772 | -
rxn07319 | H+ + NADPH + Isofucosterol → NADP + Sitosterol | cytosol | 1.3.1.72 | MYb71_2_1772 | -
rxn07324 | H+ + NADPH + 24-Methylenecholesterol → NADP + Campesterol | cytosol | 1.3.1.72 | MYb71_2_1772 | -
rxn11681 | H+ + NADPH + 14-Demethyllanosterol → NADP + 4,4-Dimethyl-5alpha-cholesta-8-en-3beta-ol | cytosol | 1.3.1.72 | MYb71_2_1772 | -
rxn11682 | H+ + NADPH + 7-Dehydrodesmosterol → NADP + Provitamin D3 | cytosol | 1.3.1.72 | MYb71_2_1772 | -

Subsystem: sterol biosynthesis (methylotrophs)